# Metabolic pathways - Marinomonas sp. MWYL1 (part 5 of 10)
KEGG pathway mmw01100
Organism: Marinomonas sp. MWYL1 (Prokaryotes > Bacteria > other Gammaproteobacteria > Marinomonas)
Genes are placed on KEGG's reference pathway by orthology. The organism may not use every step.

[Pimeloyl-ACP biosynthesis, BioC-BioH pathway, malonyl-ACP => pimeloyl-ACP (module M00572, partly present)]
Step 1: Malonyl-[acyl-carrier protein] <=> Malonyl-[acp] methyl ester. S-Adenosyl-L-methionine + Malonyl-[acyl-carrier protein] <=> S-Adenosyl-L-homocysteine + Malonyl-[acp] methyl ester (R09543, EC 2.1.1.197). Catalysed by malonyl-CoA O-methyltransferase: Mmwyl1_3454.
Step 2: Malonyl-[acp] methyl ester <=> 3-Ketoglutaryl-[acp] methyl ester. Malonyl-[acp] methyl ester + Malonyl-[acyl-carrier protein] <=> 3-Ketoglutaryl-[acp] methyl ester + CO2 + Acyl-carrier protein (R10115, EC 2.3.1.179, 2.3.1.41). Catalysed by 3-oxoacyl-[acyl-carrier-protein] synthase I: Mmwyl1_3885, Mmwyl1_4242; 3-oxoacyl-[acyl-carrier-protein] synthase II: Mmwyl1_0031, Mmwyl1_2134, Mmwyl1_3888.
Step 3: 3-Ketoglutaryl-[acp] methyl ester <=> 3-Hydroxyglutaryl-[acp] methyl ester. 3-Ketoglutaryl-[acp] methyl ester + NADPH + H+ <=> 3-Hydroxyglutaryl-[acp] methyl ester + NADP+ (R10116, EC 1.1.1.100). Catalysed by 3-oxoacyl-[acyl-carrier protein] reductase: Mmwyl1_1828, Mmwyl1_2132, Mmwyl1_3887, Mmwyl1_4168.
Step 4: 3-Hydroxyglutaryl-[acp] methyl ester <=> Enoylglutaryl-[acp] methyl ester. 3-Hydroxyglutaryl-[acp] methyl ester <=> Enoylglutaryl-[acp] methyl ester + H2O (R10117, EC 4.2.1.59). Catalysed by 3-hydroxyacyl-[acyl-carrier-protein] dehydratase: Mmwyl1_1283.
Step 5: Enoylglutaryl-[acp] methyl ester <=> Glutaryl-[acp] methyl ester. Reaction R10118. No gene is listed for this step.
Step 6: Glutaryl-[acp] methyl ester <=> 3-Ketopimeloyl-[acp] methyl ester. Glutaryl-[acp] methyl ester + Malonyl-[acyl-carrier protein] <=> 3-Ketopimeloyl-[acp] methyl ester + CO2 + Acyl-carrier protein (R10119, EC 2.3.1.179, 2.3.1.41). Catalysed by 3-oxoacyl-[acyl-carrier-protein] synthase I: Mmwyl1_3885, Mmwyl1_4242; 3-oxoacyl-[acyl-carrier-protein] synthase II: Mmwyl1_0031, Mmwyl1_2134, Mmwyl1_3888.
Step 7: 3-Ketopimeloyl-[acp] methyl ester <=> 3-Hydroxypimeloyl-[acp] methyl ester. 3-Ketopimeloyl-[acp] methyl ester + NADPH + H+ <=> 3-Hydroxypimeloyl-[acp] methyl ester + NADP+ (R10120, EC 1.1.1.100). Catalysed by 3-oxoacyl-[acyl-carrier protein] reductase: Mmwyl1_1828, Mmwyl1_2132, Mmwyl1_3887, Mmwyl1_4168.
Step 8: 3-Hydroxypimeloyl-[acp] methyl ester <=> Enoylpimeloyl-[acp] methyl ester. 3-Hydroxypimeloyl-[acp] methyl ester <=> Enoylpimeloyl-[acp] methyl ester + H2O (R10121, EC 4.2.1.59). Catalysed by 3-hydroxyacyl-[acyl-carrier-protein] dehydratase: Mmwyl1_1283.
Step 9: Enoylpimeloyl-[acp] methyl ester <=> Pimeloyl-[acyl-carrier protein] methyl ester. Reaction R10122. No gene is listed for this step.
Step 10: Pimeloyl-[acyl-carrier protein] methyl ester <=> Pimeloyl-[acyl-carrier protein]. Pimeloyl-[acyl-carrier protein] methyl ester + H2O <=> Pimeloyl-[acyl-carrier protein] + Methanol (R09725, EC 3.1.1.85). Catalysed by pimeloyl-[acyl-carrier protein] methyl ester esterase: Mmwyl1_3455.

[Thiamine biosynthesis, prokaryotes, AIR (+ DXP/tyrosine) => TMP/TPP (module M00127, partly present)]
Step 1: Sulfur-carrier protein <=> Adenylyl-[sulfur-carrier protein]. Reaction R07459. No gene is listed for this step.
Step 2: Adenylyl-[sulfur-carrier protein] <=> Thiocarboxy-[sulfur-carrier protein]. [Enzyme]-S-sulfanylcysteine + Adenylyl-[sulfur-carrier protein] + Reduced acceptor <=> AMP + Thiocarboxy-[sulfur-carrier protein] + [Enzyme]-cysteine + Acceptor (R07461, EC 2.8.1.4). Catalysed by tRNA uracil 4-sulfurtransferase: Mmwyl1_0737.
Step 3: New starting compound: L-Tyrosine <=> Iminoglycine. L-Tyrosine + S-Adenosyl-L-methionine + Reduced acceptor <=> Iminoglycine + 4-Cresol + 5'-Deoxyadenosine + L-Methionine + Acceptor (R10246, EC 4.1.99.19). Catalysed by 2-iminoacetate synthase: Mmwyl1_2388.
Step 4: 1-Deoxy-D-xylulose 5-phosphate + Iminoglycine + Thiocarboxy-[sulfur-carrier protein] <=> 2-[(2R,5Z)-2-Carboxy-4-methylthiazol-5(2H)-ylidene]ethyl phosphate. 1-Deoxy-D-xylulose 5-phosphate + Iminoglycine + Thiocarboxy-[sulfur-carrier protein] <=> 2-[(2R,5Z)-2-Carboxy-4-methylthiazol-5(2H)-ylidene]ethyl phosphate + Sulfur-carrier protein + 2 H2O (R10247, EC 2.8.1.10). Catalysed by thiazole synthase: Mmwyl1_2389.
Step 5: 2-[(2R,5Z)-2-Carboxy-4-methylthiazol-5(2H)-ylidene]ethyl phosphate <=> 2-(2-Carboxy-4-methylthiazol-5-yl)ethyl phosphate. Reaction R09977. No gene is listed for this step.
Step 6: New starting compound: Aminoimidazole ribotide <=> 4-Amino-2-methyl-5-(phosphooxymethyl)pyrimidine. Aminoimidazole ribotide + S-Adenosyl-L-methionine <=> 4-Amino-2-methyl-5-(phosphooxymethyl)pyrimidine + 5'-Deoxyadenosine + L-Methionine + Formate + CO (R03472, EC 4.1.99.17). Catalysed by phosphomethylpyrimidine synthase: Mmwyl1_2392.
Step 7: 4-Amino-2-methyl-5-(phosphooxymethyl)pyrimidine <=> 4-Amino-5-hydroxymethyl-2-methylpyrimidine diphosphate. ATP + 4-Amino-2-methyl-5-(phosphooxymethyl)pyrimidine <=> ADP + 4-Amino-5-hydroxymethyl-2-methylpyrimidine diphosphate (R04509, EC 2.7.4.7). Catalysed by hydroxymethylpyrimidine kinase / phosphomethylpyrimidine kinase / thiamine-phosphate diphosphorylase: Mmwyl1_2391.
Step 8: 4-Amino-5-hydroxymethyl-2-methylpyrimidine diphosphate + 2-(2-Carboxy-4-methylthiazol-5-yl)ethyl phosphate <=> Thiamin monophosphate. 4-Amino-5-hydroxymethyl-2-methylpyrimidine diphosphate + 2-(2-Carboxy-4-methylthiazol-5-yl)ethyl phosphate <=> Thiamin monophosphate + Diphosphate + CO2 (R10712, EC 2.5.1.3). Catalysed by hydroxymethylpyrimidine kinase / phosphomethylpyrimidine kinase / thiamine-phosphate diphosphorylase: Mmwyl1_2391.
Step 9: Thiamin monophosphate <=> Thiamin diphosphate. ATP + Thiamin monophosphate <=> ADP + Thiamin diphosphate (R00617, EC 2.7.4.16). Catalysed by thiamine-monophosphate kinase: Mmwyl1_4047.

[Ubiquinone biosynthesis, prokaryotes, chorismate (+ polyprenyl-PP) => ubiquinol (module M00117, partly present)]
Step 1: Chorismate <=> 4-Hydroxybenzoate. 4-Hydroxybenzoate + Pyruvate <=> Chorismate (R01302, EC 4.1.3.40). Catalysed by chorismate lyase: Mmwyl1_4398.
Step 2: 4-Hydroxybenzoate + all-trans-Polyprenyl diphosphate <=> 4-Hydroxy-3-polyprenylbenzoate. all-trans-Polyprenyl diphosphate + 4-Hydroxybenzoate <=> 4-Hydroxy-3-polyprenylbenzoate + Diphosphate (R05000, EC 2.5.1.39). Catalysed by 4-hydroxybenzoate polyprenyltransferase: Mmwyl1_4399.
Step 3: 4-Hydroxy-3-polyprenylbenzoate <=> 2-Polyprenylphenol. Reaction R04985. No gene is listed for this step.
Step 4: 2-Polyprenylphenol <=> 2-Polyprenyl-6-hydroxyphenol. 2-Polyprenylphenol + NADPH + H+ + Oxygen <=> 2-Polyprenyl-6-hydroxyphenol + NADP+ + H2O (R08768, EC 1.14.13.240). Catalysed by 2-polyprenylphenol 6-hydroxylase: Mmwyl1_3756.
Step 5: 2-Polyprenyl-6-hydroxyphenol <=> 2-Polyprenyl-6-methoxyphenol. 2-Polyprenyl-6-hydroxyphenol + S-Adenosyl-L-methionine <=> 2-Polyprenyl-6-methoxyphenol + S-Adenosyl-L-homocysteine (R08769, EC 2.1.1.222). Catalysed by 2-polyprenyl-6-hydroxyphenyl methylase / 3-demethylubiquinone-9 3-methyltransferase: Mmwyl1_2861.
Step 6: 2-Polyprenyl-6-methoxyphenol <=> 2-Methoxy-6-all-trans-polyprenyl-1,4-benzoquinol. Reaction R12658. No gene is listed for this step.
Step 7: 2-Methoxy-6-all-trans-polyprenyl-1,4-benzoquinol <=> 5-Methoxy-2-methyl-3-(all-trans-polyprenyl)benzene-1,4-diol. S-Adenosyl-L-methionine + 2-Methoxy-6-all-trans-polyprenyl-1,4-benzoquinol <=> S-Adenosyl-L-homocysteine + 5-Methoxy-2-methyl-3-(all-trans-polyprenyl)benzene-1,4-diol (R09737, EC 2.1.1.201). Catalysed by demethylmenaquinone methyltransferase / 2-methoxy-6-polyprenyl-1,4-benzoquinol methylase: Mmwyl1_0746.
Step 8: 5-Methoxy-2-methyl-3-(all-trans-polyprenyl)benzene-1,4-diol <=> 3-Demethylubiquinol. 5-Methoxy-2-methyl-3-(all-trans-polyprenyl)benzene-1,4-diol + Reduced acceptor + Oxygen <=> 3-Demethylubiquinol + Acceptor + H2O (R12067, EC 1.14.99.60). Catalysed by 3-demethoxyubiquinol 3-hydroxylase: Mmwyl1_2992.
Step 9: 3-Demethylubiquinol <=> Ubiquinol. S-Adenosyl-L-methionine + 3-Demethylubiquinol <=> S-Adenosyl-L-homocysteine + Ubiquinol (R12657, EC 2.1.1.64). Catalysed by 2-polyprenyl-6-hydroxyphenyl methylase / 3-demethylubiquinone-9 3-methyltransferase: Mmwyl1_2861.

[PreQ1 biosynthesis, GTP => 7-Aminomethyl-7-deazaguanine (module M00988, partly present)]
Step 1: GTP <=> Formamidopyrimidine nucleoside triphosphate. Reaction R00428 (Mmwyl1_3286), as in step 1 of module M00126.
Step 2: Formamidopyrimidine nucleoside triphosphate <=> 2,5-Diaminopyrimidine nucleoside triphosphate. Reaction R05046 (Mmwyl1_3286), as in step 2 of module M00126.
Step 3: 2,5-Diaminopyrimidine nucleoside triphosphate <=> 2,5-Diamino-6-(5'-triphosphoryl-3',4'-trihydroxy-2'-oxopentyl)-amino-4-oxopyrimidine. Reaction R05048 (Mmwyl1_3286), as in step 3 of module M00126.
Step 4: 2,5-Diamino-6-(5'-triphosphoryl-3',4'-trihydroxy-2'-oxopentyl)-amino-4-oxopyrimidine <=> 7,8-Dihydroneopterin 3'-triphosphate. Reaction R04639 (Mmwyl1_3286), as in step 4 of module M00126.
Step 5: 7,8-Dihydroneopterin 3'-triphosphate <=> 6-Carboxy-5,6,7,8-tetrahydropterin. Reaction R09959. No gene is listed for this step.
Step 6: 6-Carboxy-5,6,7,8-tetrahydropterin <=> 7-Carboxy-7-carbaguanine. 6-Carboxy-5,6,7,8-tetrahydropterin <=> 7-Carboxy-7-carbaguanine + Ammonia (R10002, EC 4.3.99.3). Catalysed by 7-carboxy-7-deazaguanine synthase: Mmwyl1_2104.
Step 7: 7-Carboxy-7-carbaguanine <=> 7-Cyano-7-carbaguanine. 2 ATP + Ammonia + 7-Carboxy-7-carbaguanine <=> 2 AMP + 2 Diphosphate + 7-Cyano-7-carbaguanine (R09978, EC 6.3.4.20). Catalysed by 7-cyano-7-deazaguanine synthase: Mmwyl1_2105.
Step 8: 7-Cyano-7-carbaguanine <=> 7-Aminomethyl-7-carbaguanine. 7-Aminomethyl-7-carbaguanine + 2 NADP+ <=> 7-Cyano-7-carbaguanine + 2 NADPH + 2 H+ (R07605, EC 1.7.1.13). Catalysed by 7-cyano-7-deazaguanine reductase: Mmwyl1_2138.

[De novo pyrimidine biosynthesis, glutamine (+ PRPP) => UMP (module M00051, partly present)]
Step 1: L-Glutamine <=> Carbamoyl phosphate. 2 ATP + L-Glutamine + HCO3- + H2O <=> 2 ADP + Orthophosphate + L-Glutamate + Carbamoyl phosphate (R00575, EC 6.3.5.5). Catalysed by carbamoyl-phosphate synthase large subunit: Mmwyl1_4034; carbamoyl-phosphate synthase small subunit: Mmwyl1_4035.
Step 2: Carbamoyl phosphate <=> N-Carbamoyl-L-aspartate. Carbamoyl phosphate + L-Aspartate <=> Orthophosphate + N-Carbamoyl-L-aspartate (R01397, EC 2.1.3.2). Catalysed by aspartate carbamoyltransferase catalytic subunit: Mmwyl1_0542.
Step 3: N-Carbamoyl-L-aspartate <=> (S)-Dihydroorotate. (S)-Dihydroorotate + H2O <=> N-Carbamoyl-L-aspartate (R01993, EC 3.5.2.3). Catalysed by dihydroorotase: Mmwyl1_0543, Mmwyl1_2376.
Step 4: (S)-Dihydroorotate <=> Orotate. (S)-Dihydroorotate + Quinone <=> Orotate + Hydroquinone (R01868, EC 1.3.5.2). Catalysed by dihydroorotate dehydrogenase: Mmwyl1_1738.
Step 5: Orotate + 5-Phospho-alpha-D-ribose 1-diphosphate <=> Orotidine 5'-phosphate. Orotidine 5'-phosphate + Diphosphate <=> Orotate + 5-Phospho-alpha-D-ribose 1-diphosphate (R01870, EC 2.4.2.10). Catalysed by orotate phosphoribosyltransferase: Mmwyl1_0619.
Step 6: Orotidine 5'-phosphate <=> UMP. Orotidine 5'-phosphate <=> UMP + CO2 (R00965, EC 4.1.1.23). Catalysed by orotidine-5'-phosphate decarboxylase: Mmwyl1_3220.

[Arginine biosynthesis, glutamate => acetylcitrulline => arginine (module M00845, partly present)]
Step 1: L-Glutamate <=> N-Acetyl-L-glutamate. Acetyl-CoA + L-Glutamate <=> CoA + N-Acetyl-L-glutamate (R00259, EC 2.3.1.1). Catalysed by glutamate N-acetyltransferase / amino-acid N-acetyltransferase: Mmwyl1_2606; amino-acid N-acetyltransferase: Mmwyl1_1103.
Step 2: N-Acetyl-L-glutamate <=> N-Acetyl-L-glutamate 5-phosphate. ATP + N-Acetyl-L-glutamate <=> ADP + N-Acetyl-L-glutamate 5-phosphate (R02649, EC 2.7.2.8). Catalysed by acetylglutamate kinase: Mmwyl1_0621.
Step 3: N-Acetyl-L-glutamate 5-phosphate <=> N-Acetyl-L-glutamate 5-semialdehyde. N-Acetyl-L-glutamate 5-semialdehyde + Orthophosphate + NADP+ <=> N-Acetyl-L-glutamate 5-phosphate + NADPH + H+ (R03443, EC 1.2.1.38). Catalysed by N-acetyl-gamma-glutamyl-phosphate reductase: Mmwyl1_1483.
Step 4: N-Acetyl-L-glutamate 5-semialdehyde <=> N-Acetylornithine. Reaction R02283. No gene is listed for this step.
Step 5: N-Acetylornithine + Carbamoyl phosphate <=> N-Acetyl-L-citrulline. Reaction R07245. No gene is listed for this step.
Step 6: N-Acetyl-L-citrulline <=> L-Citrulline. N-Acetyl-L-citrulline + H2O <=> Acetate + L-Citrulline (R09107, EC 3.5.1.16). Catalysed by acetylornithine deacetylase: Mmwyl1_0445, Mmwyl1_1104.
Step 7: L-Citrulline + L-Aspartate <=> N-(L-Arginino)succinate. Reaction R01954 (Mmwyl1_1533), as in step 2 of module M00844.
Step 8: N-(L-Arginino)succinate <=> L-Arginine + Fumarate. Reaction R01086 (Mmwyl1_3590), as in step 3 of module M00844.

[Lysine degradation, bacteria, L-lysine => D-lysine => succinate (module M00960, partly present)]
Step 1: L-Lysine <=> D-Lysine. Reaction R00460. No gene is listed for this step.
Step 2: D-Lysine <=> 6-Amino-2-oxohexanoate (R13034). Catalysed by D-lysine oxidase: Mmwyl1_3891.
Step 3: 6-Amino-2-oxohexanoate <=> Delta1-Piperideine-2-carboxylate. 6-Amino-2-oxohexanoate <=> Delta1-Piperideine-2-carboxylate + H2O (R04175). Non-enzymatic.
Step 4: Delta1-Piperideine-2-carboxylate <=> L-Pipecolate. Reaction R02203. No gene is listed for this step.
Step 5: L-Pipecolate <=> (S)-2,3,4,5-Tetrahydropyridine-2-carboxylate. (S)-2,3,4,5-Tetrahydropyridine-2-carboxylate <=> L-Pipecolate (R08414). Catalysed by L-pipecolate oxidase: Mmwyl1_0721.
Step 6: (S)-2,3,4,5-Tetrahydropyridine-2-carboxylate <=> L-2-Aminoadipate 6-semialdehyde. Reaction R02317. No gene is listed for this step.
Step 7: L-2-Aminoadipate 6-semialdehyde <=> L-2-Aminoadipate (R13037). Catalysed by L-aminoadipate-semialdehyde dehydrogenase: Mmwyl1_0720.
Step 8: L-2-Aminoadipate <=> 2-Oxoadipate. L-2-Aminoadipate + 2-Oxoglutarate <=> 2-Oxoadipate + L-Glutamate (R01939, EC 2.6.1.39). Catalysed by 2-aminoadipate transaminase: Mmwyl1_2869.
Step 9: 2-Oxoadipate <=> (R)-2-Hydroxyglutarate. 2-Oxoadipate + Oxygen <=> (R)-2-Hydroxyglutarate + CO2 (R13011, EC 1.13.11.93). Catalysed by 2-oxoadipate dioxygenase/decarboxylase: Mmwyl1_3165.
Step 10: (R)-2-Hydroxyglutarate <=> 2-Oxoglutarate (R13036, EC 1.1.-.-). Catalysed by (R)-2-hydroxyglutarate dehydrogenase: Mmwyl1_2161.
Step 11: 2-Oxoglutarate <=> Succinate. Reaction R12216. No gene is listed for this step.

[Ornithine biosynthesis, glutamate => ornithine (module M00028, partly present)]
Step 1: L-Glutamate <=> N-Acetyl-L-glutamate. Reaction R00259 (Mmwyl1_2606, Mmwyl1_1103), as in step 1 of module M00845.
Step 2: N-Acetyl-L-glutamate <=> N-Acetyl-L-glutamate 5-phosphate. Reaction R02649 (Mmwyl1_0621), as in step 2 of module M00845.
Step 3: N-Acetyl-L-glutamate 5-phosphate <=> N-Acetyl-L-glutamate 5-semialdehyde. Reaction R03443 (Mmwyl1_1483), as in step 3 of module M00845.
Step 4: N-Acetyl-L-glutamate 5-semialdehyde <=> N-Acetylornithine. Reaction R02283. No gene is listed for this step.
Step 5: N-Acetylornithine <=> L-Ornithine. N-Acetylornithine + H2O <=> Acetate + L-Ornithine (R00669, EC 3.5.1.16). Catalysed by acetylornithine deacetylase: Mmwyl1_0445, Mmwyl1_1104. Alternatively: N-Acetylornithine + L-Glutamate <=> L-Ornithine + N-Acetyl-L-glutamate (R02282, EC 2.3.1.35). Catalysed by glutamate N-acetyltransferase / amino-acid N-acetyltransferase: Mmwyl1_2606.

[Tyrosine degradation, tyrosine => homogentisate (module M00044, partly present)]
Step 1: L-Tyrosine <=> 3-(4-Hydroxyphenyl)pyruvate. L-Tyrosine + 2-Oxoglutarate <=> 3-(4-Hydroxyphenyl)pyruvate + L-Glutamate (R00734, EC 2.6.1.1, 2.6.1.9). Catalysed by aspartate aminotransferase: Mmwyl1_3552, Mmwyl1_4445; histidinol-phosphate aminotransferase: Mmwyl1_1133.
Step 2: 3-(4-Hydroxyphenyl)pyruvate <=> Homogentisate. 3-(4-Hydroxyphenyl)pyruvate + Oxygen <=> Homogentisate + CO2 (R02521, EC 1.13.11.27). Catalysed by 4-hydroxyphenylpyruvate dioxygenase: Mmwyl1_2737.
Step 3: Homogentisate <=> 4-Maleylacetoacetate. Homogentisate + Oxygen <=> 4-Maleylacetoacetate (R02519, EC 1.13.11.5). Catalysed by homogentisate 1,2-dioxygenase: Mmwyl1_2738.
Step 4: 4-Maleylacetoacetate <=> 4-Fumarylacetoacetate (R03181, EC 5.2.1.2). Catalysed by maleylacetoacetate isomerase: Mmwyl1_2674, Mmwyl1_2736.
Step 5: 4-Fumarylacetoacetate <=> Acetoacetate + Fumarate. Acetoacetate + Fumarate <=> 4-Fumarylacetoacetate + H2O (R01364, EC 3.7.1.2). Catalysed by fumarylacetoacetase: Mmwyl1_2735.

[Glyoxylate cycle (module M00012, partly present)]
Step 1: Acetyl-CoA + Oxaloacetate <=> Citrate. Reaction R00351 (Mmwyl1_2805, Mmwyl1_0924), as in step 1 of module M00009.
Step 2: Citrate <=> cis-Aconitate. Reaction R01325 (Mmwyl1_2097, Mmwyl1_1881), as in step 2 of module M00009.
Step 3: cis-Aconitate <=> Isocitrate. Reaction R01900 (Mmwyl1_2097, Mmwyl1_1881), as in step 2 of module M00009.
Step 4: Isocitrate <=> Glyoxylate. Isocitrate <=> Succinate + Glyoxylate (R00479, EC 4.1.3.1). Catalysed by isocitrate/methylisocitrate lyase: Mmwyl1_1180.
Step 5: Acetyl-CoA + Glyoxylate <=> (S)-Malate. (S)-Malate + CoA <=> Acetyl-CoA + H2O + Glyoxylate (R00472, EC 2.3.3.9). Catalysed by malate synthase: Mmwyl1_1179.
Step 6: (S)-Malate <=> Oxaloacetate. Reaction R00342. No gene is listed for this step.

[Purine degradation, xanthine => urea (module M00546, partly present)]
Step 1: Xanthine <=> Urate. Reaction R02103 (Mmwyl1_2699, Mmwyl1_2698), as in step 7 of module M00958.
Step 2: Urate <=> 5-Hydroxyisourate. Urate + NADH + H+ + Oxygen <=> 5-Hydroxyisourate + NAD+ + H2O (R09514, EC 1.14.13.113). Catalysed by FAD-dependent urate hydroxylase: Mmwyl1_2710.
Step 3: 5-Hydroxyisourate <=> 5-Hydroxy-2-oxo-4-ureido-2,5-dihydro-1H-imidazole-5-carboxylate. 5-Hydroxyisourate + H2O <=> 5-Hydroxy-2-oxo-4-ureido-2,5-dihydro-1H-imidazole-5-carboxylate (R06601, EC 3.5.2.17). Catalysed by 5-hydroxyisourate hydrolase: Mmwyl1_2709.
Step 4: 5-Hydroxy-2-oxo-4-ureido-2,5-dihydro-1H-imidazole-5-carboxylate <=> (S)-Allantoin. 5-Hydroxy-2-oxo-4-ureido-2,5-dihydro-1H-imidazole-5-carboxylate <=> (S)-Allantoin + CO2 (R06604, EC 4.1.1.97). Catalysed by 2-oxo-4-hydroxy-4-carboxy-5-ureidoimidazoline decarboxylase: Mmwyl1_2708.
Step 5: (S)-Allantoin <=> Allantoate. (S)-Allantoin + H2O <=> Allantoate (R02425, EC 3.5.2.5). Catalysed by allantoinase: Mmwyl1_0469.
Step 6: Allantoate <=> Urea. Reaction R02422. No gene is listed for this step.

[Galactonate degradation, De Ley-Doudoroff pathway, galactonate => glycerate-3P (module M00552, partly present)]
Step 1: D-Galactonate <=> 2-Dehydro-3-deoxy-D-galactonate. Reaction R03033. No gene is listed for this step.
Step 2: 2-Dehydro-3-deoxy-D-galactonate <=> 2-Dehydro-3-deoxy-6-phospho-D-galactonate. ATP + 2-Dehydro-3-deoxy-D-galactonate <=> ADP + 2-Dehydro-3-deoxy-6-phospho-D-galactonate (R03387, EC 2.7.1.58). Catalysed by 2-dehydro-3-deoxygalactonokinase: Mmwyl1_2012.
Step 3: 2-Dehydro-3-deoxy-6-phospho-D-galactonate <=> D-Glyceraldehyde 3-phosphate. 2-Dehydro-3-deoxy-6-phospho-D-galactonate <=> Pyruvate + D-Glyceraldehyde 3-phosphate (R01064, EC 4.1.2.21). Catalysed by 2-dehydro-3-deoxyphosphogalactonate aldolase: Mmwyl1_2013.
Step 4: D-Glyceraldehyde 3-phosphate <=> 3-Phospho-D-glyceroyl phosphate. Reaction R01061 (Mmwyl1_1079, Mmwyl1_3958), as in step 5 of module M00003.
Step 5: 3-Phospho-D-glyceroyl phosphate <=> 3-Phospho-D-glycerate. Reaction R01512 (Mmwyl1_4317), as in step 4 of module M00003.

[GABA (gamma-Aminobutyrate) shunt (module M00027, partly present)]
Step 1: L-Glutamate <=> 4-Aminobutanoate. Reaction R00261. No gene is listed for this step.
Step 2: 4-Aminobutanoate <=> Succinate semialdehyde. 4-Aminobutanoate + 2-Oxoglutarate <=> Succinate semialdehyde + L-Glutamate (R01648, EC 2.6.1.19). Catalysed by 4-aminobutyrate aminotransferase / (S)-3-amino-2-methylpropionate transaminase / 5-aminovalerate transaminase: Mmwyl1_0047.
Step 3: Succinate semialdehyde <=> Succinate. Succinate semialdehyde + NAD+ + H2O <=> Succinate + NADH + H+ (R00713, EC 1.2.1.16). Catalysed by succinate-semialdehyde dehydrogenase / glutarate-semialdehyde dehydrogenase: Mmwyl1_0048, Mmwyl1_0173, Mmwyl1_0496, Mmwyl1_0517, Mmwyl1_1971, Mmwyl1_2457, Mmwyl1_2474, Mmwyl1_3067, Mmwyl1_3193, Mmwyl1_4421. Alternatively: Succinate semialdehyde + NADP+ + H2O <=> Succinate + NADPH + H+ (R00714, EC 1.2.1.16, 1.2.1.79). Catalysed by succinate-semialdehyde dehydrogenase / glutarate-semialdehyde dehydrogenase: Mmwyl1_0048, Mmwyl1_0173, Mmwyl1_0496, Mmwyl1_0517, Mmwyl1_1971, Mmwyl1_2457, Mmwyl1_2474, Mmwyl1_3067, Mmwyl1_3193, Mmwyl1_4421.

[C10-C20 isoprenoid biosynthesis, bacteria (module M00364, partly present)]
Step 1: Dimethylallyl diphosphate + Isopentenyl diphosphate <=> Geranyl diphosphate. Dimethylallyl diphosphate + Isopentenyl diphosphate <=> Diphosphate + Geranyl diphosphate (R01658, EC 2.5.1.1). Catalysed by geranylgeranyl diphosphate synthase, type II: Mmwyl1_1146.
Step 2: Geranyl diphosphate + Isopentenyl diphosphate <=> trans,trans-Farnesyl diphosphate. Geranyl diphosphate + Isopentenyl diphosphate <=> Diphosphate + trans,trans-Farnesyl diphosphate (R02003, EC 2.5.1.10). Catalysed by geranylgeranyl diphosphate synthase, type II: Mmwyl1_1146.
Step 3: trans,trans-Farnesyl diphosphate + Isopentenyl diphosphate <=> Geranylgeranyl diphosphate. trans,trans-Farnesyl diphosphate + Isopentenyl diphosphate <=> Diphosphate + Geranylgeranyl diphosphate (R02061, EC 2.5.1.29). Catalysed by geranylgeranyl diphosphate synthase, type II: Mmwyl1_1146.

[C1-unit interconversion, prokaryotes (module M00140, partly present)]
Step 1: Tetrahydrofolate <=> 5,10-Methylenetetrahydrofolate. Reaction R00945 (Mmwyl1_2283), as in step 4 of module M00975.
Step 2: 5,10-Methylenetetrahydrofolate <=> 5,10-Methenyltetrahydrofolate. 5,10-Methylenetetrahydrofolate + NADP+ <=> 5,10-Methenyltetrahydrofolate + NADPH (R01220, EC 1.5.1.5). Catalysed by methylenetetrahydrofolate dehydrogenase (NADP+) / methenyltetrahydrofolate cyclohydrolase: Mmwyl1_3759.
Step 3: 5,10-Methenyltetrahydrofolate <=> 10-Formyltetrahydrofolate. 5,10-Methenyltetrahydrofolate + H2O <=> 10-Formyltetrahydrofolate + H+ (R01655, EC 3.5.4.9). Catalysed by methylenetetrahydrofolate dehydrogenase (NADP+) / methenyltetrahydrofolate cyclohydrolase: Mmwyl1_3759.
Step 4: 10-Formyltetrahydrofolate <=> Tetrahydrofolate. Reaction R00943. No gene is listed for this step.

[Assimilatory sulfate reduction, sulfate => H2S (module M00176, partly present)]
Step 1: Sulfate <=> Adenylyl sulfate. ATP + Sulfate <=> Diphosphate + Adenylyl sulfate (R00529, EC 2.7.7.4). Catalysed by sulfate adenylyltransferase subunit 1: Mmwyl1_2183; sulfate adenylyltransferase subunit 2: Mmwyl1_2182.
Step 2: Adenylyl sulfate <=> 3'-Phosphoadenylyl sulfate. Reaction R00509. No gene is listed for this step.
Step 3: 3'-Phosphoadenylyl sulfate <=> Sulfite. Thioredoxin + 3'-Phosphoadenylyl sulfate <=> Thioredoxin disulfide + Sulfite + Adenosine 3',5'-bisphosphate (R02021, EC 1.8.4.8). Catalysed by phosphoadenosine phosphosulfate reductase: Mmwyl1_2969.
Step 4: Sulfite <=> Hydrogen sulfide. Hydrogen sulfide + 3 NADP+ + 3 H2O <=> Sulfite + 3 NADPH + 3 H+ (R00858, EC 1.8.1.2). Catalysed by sulfite reductase (NADPH) flavoprotein alpha-component: Mmwyl1_0226; sulfite reductase (NADPH) hemoprotein beta-component: Mmwyl1_2345, Mmwyl1_3156.

[Isoleucine biosynthesis, pyruvate => 2-oxobutanoate (module M00535, partly present)]
Step 1: Pyruvate <=> (R)-2-Methylmalate. Reaction R07399. No gene is listed for this step.
Step 2: (R)-2-Methylmalate <=> 2-Methylmaleate. (R)-2-Methylmalate <=> 2-Methylmaleate + H2O (R03896, EC 4.2.1.35). Catalysed by 3-isopropylmalate/(R)-2-methylmalate dehydratase large subunit: Mmwyl1_2091; 3-isopropylmalate/(R)-2-methylmalate dehydratase small subunit: Mmwyl1_2092.
Step 3: 2-Methylmaleate <=> D-erythro-3-Methylmalate. 2-Methylmaleate + H2O <=> D-erythro-3-Methylmalate (R03898, EC 4.2.1.35). Catalysed by 3-isopropylmalate/(R)-2-methylmalate dehydratase large subunit: Mmwyl1_2091; 3-isopropylmalate/(R)-2-methylmalate dehydratase small subunit: Mmwyl1_2092.
Step 4: D-erythro-3-Methylmalate <=> 2-Oxobutanoate. 2-Oxobutanoate + CO2 + NADH + H+ <=> D-erythro-3-Methylmalate + NAD+ (R00994, EC 1.1.1.85). Catalysed by 3-isopropylmalate dehydrogenase: Mmwyl1_2093.

[Assimilatory nitrate reduction, nitrate => ammonia (module M00531, partly present)]
Step 1: Nitrate <=> Nitrite. Nitrite + Acceptor + H2O <=> Nitrate + Reduced acceptor (R00798, EC 1.7.99.-). Catalysed by assimilatory nitrate reductase catalytic subunit: Mmwyl1_2813.
Step 2: Nitrite <=> Ammonia. Ammonia + 3 NAD+ + 2 H2O <=> Nitrite + 3 NADH + 3 H+ (R00787, EC 1.7.1.15, 1.7.1.4). Catalysed by nitrite reductase (NADH) large subunit: Mmwyl1_2815; nitrite reductase (NADH) small subunit: Mmwyl1_2814; nitrite reductase [NAD(P)H] large subunit: Mmwyl1_2816. Alternatively: Ammonia + 3 NADP+ + 2 H2O <=> Nitrite + 3 NADPH + 3 H+ (R00789, EC 1.7.1.4). Catalysed by nitrite reductase [NAD(P)H] large subunit: Mmwyl1_2816.

[Cysteine biosynthesis, methionine => cysteine (module M00609, partly present)]
Step 1: L-Methionine <=> S-Adenosyl-L-methionine. Orthophosphate + Diphosphate + S-Adenosyl-L-methionine <=> ATP + L-Methionine + H2O (R00177, EC 2.5.1.6). Catalysed by S-adenosylmethionine synthetase: Mmwyl1_4320.
Step 2: S-Adenosyl-L-methionine <=> S-Adenosyl-L-homocysteine. Reaction R10404. No gene is listed for this step.
Step 3: S-Adenosyl-L-homocysteine <=> S-Ribosyl-L-homocysteine. S-Adenosyl-L-homocysteine + H2O <=> S-Ribosyl-L-homocysteine + Adenine (R00194, EC 3.2.2.9). Catalysed by adenosylhomocysteine nucleosidase: Mmwyl1_4313.
Step 4: S-Ribosyl-L-homocysteine <=> L-Homocysteine. S-Ribosyl-L-homocysteine <=> (S)-4,5-Dihydroxypentane-2,3-dione + L-Homocysteine (R01291, EC 4.4.1.21). Catalysed by S-ribosylhomocysteine lyase: Mmwyl1_1324.
Step 5: L-Homocysteine <=> L-Cystathionine. Reaction R10305. No gene is listed for this step.
Step 6: L-Cystathionine <=> L-Cysteine. Reaction R01001. No gene is listed for this step.

[Thiamine salvage pathway, HMP/HET => TMP (module M00899, partly present)]
Step 1: 5-(2-Hydroxyethyl)-4-methylthiazole <=> 4-Methyl-5-(2-phosphooxyethyl)thiazole. Reaction R04448. No gene is listed for this step.
Step 2: New starting compound: 4-Amino-5-hydroxymethyl-2-methylpyrimidine <=> 4-Amino-2-methyl-5-(phosphooxymethyl)pyrimidine. ATP + 4-Amino-5-hydroxymethyl-2-methylpyrimidine <=> ADP + 4-Amino-2-methyl-5-(phosphooxymethyl)pyrimidine (R03471, EC 2.7.1.49). Catalysed by hydroxymethylpyrimidine kinase / phosphomethylpyrimidine kinase / thiamine-phosphate diphosphorylase: Mmwyl1_2391.
Step 3: 4-Amino-2-methyl-5-(phosphooxymethyl)pyrimidine <=> 4-Amino-5-hydroxymethyl-2-methylpyrimidine diphosphate. Reaction R04509 (Mmwyl1_2391), as in step 7 of module M00127.
Step 4: 4-Amino-5-hydroxymethyl-2-methylpyrimidine diphosphate + 4-Methyl-5-(2-phosphooxyethyl)thiazole <=> Thiamin monophosphate. 4-Amino-5-hydroxymethyl-2-methylpyrimidine diphosphate + 4-Methyl-5-(2-phosphooxyethyl)thiazole <=> Diphosphate + Thiamin monophosphate (R03223, EC 2.5.1.3). Catalysed by hydroxymethylpyrimidine kinase / phosphomethylpyrimidine kinase / thiamine-phosphate diphosphorylase: Mmwyl1_2391.

[Tyrosine biosynthesis, chorismate => arogenate => tyrosine (module M00040, partly present)]
Step 1: Chorismate <=> Prephenate (R01715, EC 5.4.99.5). Catalysed by chorismate mutase / prephenate dehydratase: Mmwyl1_2858.
Step 2: Prephenate <=> L-Arogenate. Reaction R01731. No gene is listed for this step.
Step 3: L-Arogenate <=> L-Tyrosine. L-Arogenate + NAD+ <=> L-Tyrosine + CO2 + NADH + H+ (R00732, EC 1.3.1.43). Catalysed by cyclohexadieny/prephenate dehydrogenase / 3-phosphoshikimate 1-carboxyvinyltransferase: Mmwyl1_2857.

[Galactose degradation, Leloir pathway, galactose => alpha-D-glucose-1P (module M00632, partly present)]
Step 1: D-Galactose <=> alpha-D-Galactose (R10619, EC 5.1.3.3). Catalysed by aldose 1-epimerase: Mmwyl1_2717.
Step 2: alpha-D-Galactose <=> alpha-D-Galactose 1-phosphate. Reaction R01092. No gene is listed for this step.
Step 3: alpha-D-Galactose 1-phosphate + UDP-glucose <=> UDP-alpha-D-galactose + D-Glucose 1-phosphate. Reaction R00955. No gene is listed for this step.
Step 4: UDP-alpha-D-galactose <=> UDP-glucose. UDP-glucose <=> UDP-alpha-D-galactose (R00291, EC 5.1.3.2). Catalysed by UDP-glucose 4-epimerase: Mmwyl1_0816.

[GDP-DDmanHep biosynthesis, sedoheptulose-7P => GDP-DDmanHep (module M01028, partly present)]
Step 1: Sedoheptulose 7-phosphate <=> D-glycero-alpha-D-manno-Heptose 7-phosphate (R09769, EC 5.3.1.28). Catalysed by D-sedoheptulose 7-phosphate isomerase: Mmwyl1_2396.
Step 2: D-glycero-alpha-D-manno-Heptose 7-phosphate <=> D-glycero-alpha-D-manno-Heptose 1,7-bisphosphate. Reaction R09770. No gene is listed for this step.
Step 3: D-glycero-alpha-D-manno-Heptose 1,7-bisphosphate <=> D-glycero-alpha-D-manno-Heptose 1-phosphate. D-glycero-alpha-D-manno-Heptose 1,7-bisphosphate + H2O <=> D-glycero-alpha-D-manno-Heptose 1-phosphate + Orthophosphate (R09771, EC 3.1.3.83). Catalysed by D-glycero-D-manno-heptose 1,7-bisphosphate phosphatase: Mmwyl1_0011.
Step 4: D-glycero-alpha-D-manno-Heptose 1-phosphate <=> GDP-D-glycero-alpha-D-manno-heptose. Reaction R09772. No gene is listed for this step.

[Dimethylsulfoniopropionate (DMSP) degradation, demethylation pathway, DMSP => methanethiol (module M00990, partly present)]
Step 1: S,S-Dimethyl-beta-propiothetin <=> 3-(Methylthio)propanoate. Reaction R10333. No gene is listed for this step.
Step 2: 3-(Methylthio)propanoate <=> 3-(Methylthio)propanoyl-CoA. Reaction R10820. No gene is listed for this step.
Step 3: 3-(Methylthio)propanoyl-CoA <=> 3-(Methylthio)acryloyl-CoA. 3-(Methylthio)propanoyl-CoA + Acceptor <=> 3-(Methylthio)acryloyl-CoA + Reduced acceptor (R11130, EC 1.3.99.41). Catalysed by 3-(methylsulfanyl)propanoyl-CoA dehydrogenase: Mmwyl1_1571, Mmwyl1_2260, Mmwyl1_3018.
Step 4: 3-(Methylthio)acryloyl-CoA <=> Methanethiol + Acetaldehyde. 3-(Methylthio)acryloyl-CoA + 2 H2O <=> Acetaldehyde + Methanethiol + CoA + CO2 (R10936, EC 4.2.1.155). Catalysed by (methylthio)acryloyl-CoA hydratase: Mmwyl1_3020.

[Further reactions]
- 3-Hydroxypropionyl-CoA <=> Propenoyl-CoA. 3-Hydroxypropionyl-CoA <=> Propenoyl-CoA + H2O (R03045, EC 4.2.1.17). Catalysed by enoyl-CoA hydratase: Mmwyl1_3101; 3-hydroxyacyl-CoA dehydrogenase / enoyl-CoA hydratase / 3-hydroxybutyryl-CoA epimerase / enoyl-CoA isomerase: Mmwyl1_1578.
- Propenoyl-CoA <=> Propanoyl-CoA. Propanoyl-CoA + NADP+ <=> Propenoyl-CoA + NADPH + H+ (R00919, EC 1.3.1.-). Catalysed by acrylyl-CoA reductase (NADPH): Mmwyl1_4477.
- 4-Hydroxy-2-oxopentanoate <=> Pyruvate + Acetaldehyde. Acetaldehyde + Pyruvate <=> 4-Hydroxy-2-oxopentanoate (R00750, EC 4.1.3.39). Catalysed by 4-hydroxy-2-oxovalerate/4-hydroxy-2-oxohexanoate aldolase: Mmwyl1_3801.
